One subsystem of UTI89 (PaulineGHG/aucomana), a genome-scale metabolic model of an organism or community that the file does not name: 3 reactions and 3 genes.

reaction | equation | compartment | EC | gene rule | PMID
L-aspartate oxidase | L-aspartate + dioxygen => H+ + 2-iminosuccinate + hydrogen peroxide | cytosol | - | (UTI89_C0747) or (UTI89_C2896) | -
quinolinate synthetase A | 2-iminosuccinate + glycerone phosphate => quinolinate + 2 H2O + phosphate | cytosol | - | UTI89_C0747 | -
nicotinate-nucleotide pyrophosphorylase (carboxylating) | 5-phospho-α-D-ribose 1-diphosphate + quinolinate + 2 H+ => CO2 + β-nicotinate D-ribonucleotide + diphosphate | cytosol | - | UTI89_C0117 | -

Genes: UTI89_C0747, UTI89_C2896, UTI89_C0117

Subsystem: nicotine biosynthesis